Beta oxidation of even-chain fatty acids (mitochondrial) in Homo sapiens
Subsystem of blankName (saracardoso/Metabolic_Models), a genome-scale metabolic model of Homo sapiens. It holds 59 reactions and 13 genes.

1. MAR03107, EC 1.3.8.7, 1.3.8.8, 1.3.8.9, 1.3.99.-
   docosanoyl-CoA + FAD -> (2E)-docosenoyl-CoA + FADH2  (mitochondria)
   Genes: ACADVL or ACADL or ACADM or ACAD9

2. MAR03108, EC 4.2.1.17
   (2E)-docosenoyl-CoA + H2O -> 3-hydroxydocosanoyl-CoA  (mitochondria)
   Genes: HADHA and EHHADH and ECHS1

3. MAR03109, EC 1.1.1.35, 1.1.1.211
   3-hydroxydocosanoyl-CoA + NAD+ -> 3-oxodocosanoyl-CoA + H+ + NADH  (mitochondria)
   Genes: HSD17B10 and HADHA and HADH

4. MAR03110, EC 2.3.1.16, 1.1.1.211
   3-oxodocosanoyl-CoA + CoA -> acetyl-CoA + eicosanoyl-CoA  (mitochondria)
   Genes: HADHA and HADHB and ACAA2

5. MAR03111, EC 1.3.8.7, 1.3.8.8, 1.3.8.9, 1.3.99.-
   eicosanoyl-CoA + FAD -> (2E)-eicosenoyl-CoA + FADH2  (mitochondria)
   Genes: ACADVL or ACADL or ACADM or ACAD9

6. MAR03112, EC 4.2.1.17
   (2E)-eicosenoyl-CoA + H2O -> 3-hydroxyeicosanoyl-CoA  (mitochondria)
   Genes: HADHA and EHHADH and ECHS1

7. MAR03113, EC 1.1.1.35, 1.1.1.211
   3-hydroxyeicosanoyl-CoA + NAD+ -> 3-oxoeicosanoyl-CoA + H+ + NADH  (mitochondria)
   Genes: HSD17B10 and HADHA and HADH

8. MAR03114, EC 2.3.1.16, 1.1.1.211
   3-oxoeicosanoyl-CoA + CoA -> acetyl-CoA + stearoyl-CoA  (mitochondria)
   Genes: HADHA and HADHB and ACAA2

9. MAR03115, EC 1.3.8.7, 1.3.8.8, 1.3.8.9, 1.3.99.-
   FAD + stearoyl-CoA -> (2E)-octadecenoyl-CoA + FADH2  (mitochondria)
   Genes: ACADVL or ACADL or ACADM or ACAD9

10. MAR03116, EC 4.2.1.17
   (2E)-octadecenoyl-CoA + H2O -> 3-hydroxyoctadecanoyl-CoA  (mitochondria)
   Genes: HADHA and EHHADH and ECHS1

11. MAR03117, EC 1.1.1.35, 1.1.1.211
   3-hydroxyoctadecanoyl-CoA + NAD+ -> 3-oxooctadecanoyl-CoA + H+ + NADH  (mitochondria)
   Genes: HSD17B10 and HADHA and HADH

12. MAR03118, EC 2.3.1.16, 1.1.1.211
   3-oxooctadecanoyl-CoA + CoA -> acetyl-CoA + palmitoyl-CoA  (mitochondria)
   Genes: HADHA and HADHB and ACAA2

13. MAR03121, EC 1.3.8.7, 1.3.8.8, 1.3.8.9, 1.3.99.-
   FAD + palmitoyl-CoA -> (2E)-hexadecenoyl-CoA + FADH2  (mitochondria)
   Genes: ACADVL or ACADL or ACADM or ACAD9
   Evidence: PMID 13295225, 1540149 Closed in the default model.

14. MAR03122, EC 4.2.1.17
   (2E)-hexadecenoyl-CoA + H2O -> (S)-3-hydroxyhexadecanoyl-CoA  (mitochondria)
   Genes: HADHA and EHHADH and ECHS1
   Evidence: PMID 8012501, 8188243, 1550553

15. MAR03123, EC 1.1.1.35, 1.1.1.211
   (S)-3-hydroxyhexadecanoyl-CoA + NAD+ -> 3-oxopalmitoyl-CoA + H+ + NADH  (mitochondria)
   Genes: HSD17B10 and HADHA and HADH
   Evidence: PMID 10231530, 10329704, 1550553, 1651711, 7150615, 8188243, 8687463, 9553139

16. MAR03125, EC 2.3.1.16, 1.1.1.211
   3-oxopalmitoyl-CoA + CoA -> acetyl-CoA + myristoyl-CoA  (mitochondria)
   Genes: HADHA and HADHB and ACAA2
   Evidence: PMID 10706581, 1121274, 1679347, 3194209, 6378901, 8241273

17. MAR03128, EC 1.3.8.7, 1.3.8.8, 1.3.8.9, 1.3.99.-
   FAD + myristoyl-CoA -> (2E)-tetradecenoyl-CoA + FADH2  (mitochondria)
   Genes: ACADVL or ACADL or ACADM or ACAD9
   Evidence: PMID 13295225, 1540149 Closed in the default model.

18. MAR03129, EC 4.2.1.17
   (2E)-tetradecenoyl-CoA + H2O -> (S)-3-hydroxytetradecanoyl-CoA  (mitochondria)
   Genes: HADHA and EHHADH and ECHS1
   Evidence: PMID 8012501, 8188243, 1550553

19. MAR03130, EC 1.1.1.35, 1.1.1.211
   (S)-3-hydroxytetradecanoyl-CoA + NAD+ -> 3-oxotetradecanoyl-CoA + H+ + NADH  (mitochondria)
   Genes: HSD17B10 and HADHA and HADH
   Evidence: PMID 10231530, 10329704, 1550553, 1651711, 7150615, 8188243, 8687463, 9553139, 1550553

20. MAR03132, EC 2.3.1.16, 1.1.1.211
   3-oxotetradecanoyl-CoA + CoA -> acetyl-CoA + lauroyl-CoA  (mitochondria)
   Genes: HADHA and HADHB and ACAA2
   Evidence: PMID 1121274, 1679347, 3194209, 6378901, 8241273, 1550553

21. MAR03135, EC 1.3.8.7, 1.3.8.8, 1.3.8.9, 1.3.99.-
   FAD + lauroyl-CoA -> (2E)-dodecenoyl-CoA + FADH2  (mitochondria)
   Genes: ACADVL or ACADL or ACADM or ACAD9
   Evidence: PMID 13295225, 1540149 Closed in the default model.

22. MAR03136, EC 4.2.1.17
   (2E)-dodecenoyl-CoA + H2O -> (S)-3-hydroxydodecanoyl-CoA  (mitochondria)
   Genes: HADHA and EHHADH and ECHS1
   Evidence: PMID 8012501, 8188243, 13295248

23. MAR03137, EC 1.1.1.35, 1.1.1.211
   (S)-3-hydroxydodecanoyl-CoA + NAD+ -> 3-oxododecanoyl-CoA + H+ + NADH  (mitochondria)
   Genes: HSD17B10 and HADHA and HADH
   Evidence: PMID 10231530, 10329704, 1550553, 1651711, 7150615, 8188243, 8687463, 9553139, 8687463

24. MAR03139, EC 2.3.1.16, 1.1.1.211
   3-oxododecanoyl-CoA + CoA -> acetyl-CoA + decanoyl-CoA  (mitochondria)
   Genes: HADHA and HADHB and ACAA2
   Evidence: PMID 1121274, 1679347, 3194209, 6378901, 8241273, 1550553

25. MAR03142, EC 1.3.8.7, 1.3.99.-
   decanoyl-CoA + FAD -> (2E)-decenoyl-CoA + FADH2  (mitochondria)
   Genes: ACADM or ACAD9
   Evidence: PMID 13295225, 3597357 Closed in the default model.

26. MAR03143, EC 4.2.1.17
   (2E)-decenoyl-CoA + H2O -> (S)-hydroxydecanoyl-CoA  (mitochondria)
   Genes: HADHA and EHHADH and ECHS1
   Evidence: PMID 8012501, 8188243, 13295248

27. MAR03144, EC 1.1.1.35, 1.1.1.211
   (S)-hydroxydecanoyl-CoA + NAD+ -> 3-oxodecanoyl-CoA + H+ + NADH  (mitochondria)
   Genes: HSD17B10 and HADHA and HADH
   Evidence: PMID 10231530, 10329704, 1550553, 1651711, 7150615, 8188243, 8687463, 9553139, 8687463

28. MAR03146, EC 2.3.1.16, 1.1.1.211
   3-oxodecanoyl-CoA + CoA -> acetyl-CoA + octanoyl-CoA  (mitochondria)
   Genes: HADHA and HADHB and ACAA2
   Evidence: PMID 1121274, 1679347, 3194209, 6378901, 8241273, 1550553

29. MAR03149, EC 1.3.8.7, 1.3.99.-
   FAD + octanoyl-CoA -> (2E)-octenoyl-CoA + FADH2  (mitochondria)
   Genes: ACADM or ACAD9
   Evidence: PMID 13295225, 3597357 Closed in the default model.

30. MAR03150, EC 4.2.1.17
   (2E)-octenoyl-CoA + H2O -> (S)-hydroxyoctanoyl-CoA  (mitochondria)
   Genes: HADHA and EHHADH and ECHS1
   Evidence: PMID 8012501, 8188243, 13295248

31. MAR03151, EC 1.1.1.35, 1.1.1.211
   (S)-hydroxyoctanoyl-CoA + NAD+ -> 3-oxooctanoyl-CoA + H+ + NADH  (mitochondria)
   Genes: HSD17B10 and HADHA and HADH
   Evidence: PMID 10231530, 10329704, 1550553, 1651711, 7150615, 8188243, 8687463, 9553139, 8687463

32. MAR03153, EC 2.3.1.16, 1.1.1.211
   3-oxooctanoyl-CoA + CoA -> acetyl-CoA + hexanoyl-CoA  (mitochondria)
   Genes: HADHA and HADHB and ACAA2
   Evidence: PMID 1121274, 1679347, 3194209, 6378901, 8241273, 1550553

33. MAR03156, EC 1.3.8.5
   FAD + hexanoyl-CoA -> (2E)-hexenoyl-CoA + FADH2  (mitochondria)
   Genes: ACADSB
   Evidence: PMID 13295225, 3597357 Closed in the default model.

34. MAR03157, EC 4.2.1.17
   (2E)-hexenoyl-CoA + H2O -> (S)-hydroxyhexanoyl-CoA  (mitochondria)
   Genes: HADHA and EHHADH and ECHS1
   Evidence: PMID 8012501, 8188243, 13295248

35. MAR03158, EC 1.1.1.35, 1.1.1.211
   (S)-hydroxyhexanoyl-CoA + NAD+ -> 3-oxohexanoyl-CoA + H+ + NADH  (mitochondria)
   Genes: HSD17B10 and HADHA and HADH
   Evidence: PMID 10231530, 10329704, 1550553, 1651711, 7150615, 8188243, 8687463, 9553139, 8687463

36. MAR03160, EC 2.3.1.16, 1.1.1.211
   3-oxohexanoyl-CoA + CoA -> acetyl-CoA + butyryl-CoA  (mitochondria)
   Genes: HADHA and HADHB and ACAA2
   Evidence: PMID 10806397, 1121274, 1679347, 1735445, 1979337, 2048733, 3194209, 6378901, 8241273, 1550553

37. MAR03398, EC 4.2.1.17, 1.1.1.35, 1.1.1.211, 1.3.8.7, 1.3.8.8, 1.3.8.9, 2.3.1.16
   (9E)-tetradecenoyl-CoA + 6 CoA + 5 FAD + 6 H2O + 6 NAD+ -> 7 acetyl-CoA + 5 FADH2 + 6 H+ + 6 NADH  (mitochondria)
   Genes: ACAA1 or HSD17B10 or ACADVL or HADHA or ACADL or ACADM or ECHS1 or HADHB or HADH or ACAA2 or ACAD9 Closed in the default model.

38. MAR03406, EC 4.2.1.17, 1.1.1.35, 1.1.1.211, 1.3.8.7, 1.3.8.8, 1.3.8.9, 2.3.1.16
   (13Z)-octadecenoyl-CoA + 8 CoA + 7 FAD + 8 H2O + 8 NAD+ -> 9 acetyl-CoA + 7 FADH2 + 8 H+ + 8 NADH  (mitochondria)
   Genes: ACAA1 or HSD17B10 or ACADVL or HADHA or ACADL or ACADM or ECHS1 or HADHB or HADH or ACAA2 or ACAD9 Closed in the default model.

39. MAR03407, EC 4.2.1.17, 1.1.1.35, 1.1.1.211, 1.3.8.7, 1.3.8.8, 1.3.8.9, 2.3.1.16
   (9E)-octadecenoyl-CoA + 8 CoA + 7 FAD + 8 H2O + 8 NAD+ -> 9 acetyl-CoA + 7 FADH2 + 8 H+ + 8 NADH  (mitochondria)
   Genes: ACAA1 or HSD17B10 or ACADVL or HADHA or ACADL or ACADM or ECHS1 or HADHB or HADH or ACAA2 or ACAD9 Closed in the default model.

40. MAR03408, EC 4.2.1.17, 1.1.1.35, 1.1.1.211, 1.3.8.7, 1.3.8.8, 1.3.8.9, 2.3.1.16
   (7Z)-octadecenoyl-CoA + 8 CoA + 7 FAD + 8 H2O + 8 NAD+ -> 9 acetyl-CoA + 7 FADH2 + 8 H+ + 8 NADH  (mitochondria)
   Genes: ACAA1 or HSD17B10 or ACADVL or HADHA or ACADL or ACADM or ECHS1 or HADHB or HADH or ACAA2 or ACAD9 Closed in the default model.

41. MAR03409, EC 4.2.1.17, 1.1.1.35, 1.1.1.211, 1.3.8.7, 1.3.8.8, 1.3.8.9, 2.3.1.16
   (6Z,9Z)-octadecadienoyl-CoA + 8 CoA + 6 FAD + 8 H2O + 8 NAD+ -> 9 acetyl-CoA + 6 FADH2 + 8 H+ + 8 NADH  (mitochondria)
   Genes: ACAA1 or HSD17B10 or ACADVL or HADHA or ACADL or ACADM or ECHS1 or HADHB or HADH or ACAA2 or ACAD9 Closed in the default model.

42. MAR03411, EC 4.2.1.17, 1.1.1.35, 1.1.1.211, 1.3.8.7, 1.3.8.8, 1.3.8.9, 2.3.1.16
   9-eicosenoyl-CoA + 9 CoA + 8 FAD + 9 H2O + 9 NAD+ -> 10 acetyl-CoA + 8 FADH2 + 9 H+ + 9 NADH  (mitochondria)
   Genes: ACAA1 or HSD17B10 or ACADVL or HADHA or ACADL or ACADM or ECHS1 or HADHB or HADH or ACAA2 or ACAD9 Closed in the default model.

43. MAR03413, EC 4.2.1.17, 1.1.1.35, 1.1.1.211, 1.3.8.7, 1.3.8.8, 1.3.8.9, 2.3.1.16
   (8Z,11Z)-eicosadienoyl-CoA + 9 CoA + 7 FAD + 9 H2O + 9 NAD+ -> 10 acetyl-CoA + 7 FADH2 + 9 H+ + 9 NADH  (mitochondria)
   Genes: ACAA1 or HSD17B10 or ACADVL or HADHA or ACADL or ACADM or ECHS1 or HADHB or HADH or ACAA2 or ACAD9 Closed in the default model.

44. MAR03414, EC 4.2.1.17, 1.1.1.35, 1.1.1.211, 1.3.8.7, 1.3.8.8, 1.3.8.9, 2.3.1.16
   (5Z,8Z,11Z)-eicosatrienoyl-CoA + 9 CoA + 6 FAD + 9 H2O + 9 NAD+ -> 10 acetyl-CoA + 6 FADH2 + 9 H+ + 9 NADH  (mitochondria)
   Genes: ACAA1 or HSD17B10 or ACADVL or HADHA or ACADL or ACADM or ECHS1 or HADHB or HADH or ACAA2 or ACAD9 Closed in the default model.

45. MAR03416, EC 4.2.1.17, 1.1.1.35, 1.1.1.211, 1.3.8.7, 1.3.8.8, 1.3.8.9, 2.3.1.16
   (11Z)-docosenoyl-CoA + 10 CoA + 9 FAD + 10 H2O + 10 NAD+ -> 11 acetyl-CoA + 9 FADH2 + 10 H+ + 10 NADH  (mitochondria)
   Genes: ACAA1 or HSD17B10 or ACADVL or HADHA or ACADL or ACADM or ECHS1 or HADHB or HADH or ACAA2 or ACAD9 Closed in the default model.

46. MAR03421, EC 4.2.1.17, 1.1.1.35, 1.1.1.211, 1.3.8.7, 1.3.8.8, 1.3.8.9, 2.3.1.16
   (7Z,10Z,13Z,16Z)-docosatetraenoyl-CoA + 10 CoA + 6 FAD + 10 H2O + 10 NAD+ -> 11 acetyl-CoA + 6 FADH2 + 10 H+ + 10 NADH  (mitochondria)
   Genes: ACAA1 or HSD17B10 or ACADVL or HADHA or ACADL or ACADM or ECHS1 or HADHB or HADH or ACAA2 or ACAD9 Closed in the default model.

47. MAR03422, EC 4.2.1.17, 1.1.1.35, 1.1.1.211, 1.3.8.7, 1.3.8.8, 1.3.8.9, 2.3.1.16
   (4Z,7Z,10Z,13Z,16Z)-docosapentaenoyl-CoA + 10 CoA + 5 FAD + 10 H2O + 10 NAD+ -> 11 acetyl-CoA + 5 FADH2 + 10 H+ + 10 NADH  (mitochondria)
   Genes: ACAA1 or HSD17B10 or ACADVL or HADHA or ACADL or ACADM or ECHS1 or HADHB or HADH or ACAA2 or ACAD9 Closed in the default model.

48. MAR03423, EC 4.2.1.17, 1.1.1.35, 1.1.1.211, 1.3.8.7, 1.3.8.8, 1.3.8.9, 2.3.1.16
   (11Z,14Z)-eicosadienoyl-CoA + 9 CoA + 7 FAD + 9 H2O + 9 NAD+ -> 10 acetyl-CoA + 7 FADH2 + 9 H+ + 9 NADH  (mitochondria)
   Genes: ACAA1 or HSD17B10 or ACADVL or HADHA or ACADL or ACADM or ECHS1 or HADHB or HADH or ACAA2 or ACAD9 Closed in the default model.

49. MAR03424, EC 4.2.1.17, 1.1.1.35, 1.1.1.211, 1.3.8.7, 1.3.8.8, 1.3.8.9, 2.3.1.16
   (13Z,16Z)-docosadienoyl-CoA + 10 CoA + 8 FAD + 10 H2O + 10 NAD+ -> 11 acetyl-CoA + 8 FADH2 + 10 H+ + 10 NADH  (mitochondria)
   Genes: ACAA1 or HSD17B10 or ACADVL or HADHA or ACADL or ACADM or ECHS1 or HADHB or HADH or ACAA2 or ACAD9 Closed in the default model.

50. MAR03425, EC 4.2.1.17, 1.1.1.35, 1.1.1.211, 1.3.8.7, 1.3.8.8, 1.3.8.9, 2.3.1.16
   10,13,16-docosatrienoyl-CoA + 10 CoA + 7 FAD + 10 H2O + 10 NAD+ -> 11 acetyl-CoA + 7 FADH2 + 10 H+ + 10 NADH  (mitochondria)
   Genes: ACAA1 or HSD17B10 or ACADVL or HADHA or ACADL or ACADM or ECHS1 or HADHB or HADH or ACAA2 or ACAD9 Closed in the default model.

51. MAR03426, EC 4.2.1.17, 1.1.1.35, 1.1.1.211, 1.3.8.7, 1.3.8.8, 1.3.8.9, 2.3.1.16
   8 CoA + 5 FAD + 8 H2O + linolenoyl-CoA + 8 NAD+ -> 9 acetyl-CoA + 5 FADH2 + 8 H+ + 8 NADH  (mitochondria)
   Genes: ACAA1 or HSD17B10 or ACADVL or HADHA or ACADL or ACADM or ECHS1 or HADHB or HADH or ACAA2 or ACAD9 Closed in the default model.

52. MAR09719, EC 4.2.1.17, 1.1.1.35, 1.1.1.211, 1.3.8.7, 1.3.8.8, 1.3.8.9, 2.3.1.16
   (6Z,9Z,12Z,15Z)-octadecatetraenoyl-CoA + 8 CoA + 4 FAD + 8 H2O + 8 NAD+ -> 9 acetyl-CoA + 4 FADH2 + 8 H+ + 8 NADH  (mitochondria)
   Genes: ACAA1 or HSD17B10 or ACADVL or HADHA or ACADL or ACADM or ECHS1 or HADHB or HADH or ACAA2 or ACAD9 Closed in the default model.

53. MAR03427, EC 4.2.1.17, 1.1.1.35, 1.1.1.211, 1.3.8.7, 1.3.8.8, 1.3.8.9, 2.3.1.16
   (8Z,11Z,14Z,17Z)-eicosatetraenoyl-CoA + 9 CoA + 5 FAD + 9 H2O + 9 NAD+ -> 10 acetyl-CoA + 5 FADH2 + 9 H+ + 9 NADH  (mitochondria)
   Genes: ACAA1 or HSD17B10 or ACADVL or HADHA or ACADL or ACADM or ECHS1 or HADHB or HADH or ACAA2 or ACAD9 Closed in the default model.

54. MAR03428, EC 4.2.1.17, 1.1.1.35, 1.1.1.211, 1.3.8.7, 1.3.8.8, 1.3.8.9, 2.3.1.16
   (5Z,8Z,11Z,14Z,17Z)-eicosapentaenoyl-CoA + 9 CoA + 4 FAD + 9 H2O + 9 NAD+ -> 10 acetyl-CoA + 4 FADH2 + 9 H+ + 9 NADH  (mitochondria)
   Genes: ACAA1 or HSD17B10 or ACADVL or HADHA or ACADL or ACADM or ECHS1 or HADHB or HADH or ACAA2 or ACAD9 Closed in the default model.

55. MAR03429, EC 4.2.1.17, 1.1.1.35, 1.1.1.211, 1.3.8.7, 1.3.8.8, 1.3.8.9, 2.3.1.16
   (7Z,10Z,13Z,16Z,19Z)-docosapentaenoyl-CoA + 10 CoA + 5 FAD + 10 H2O + 10 NAD+ -> 11 acetyl-CoA + 5 FADH2 + 10 H+ + 10 NADH  (mitochondria)
   Genes: ACAA1 or HSD17B10 or ACADVL or HADHA or ACADL or ACADM or ECHS1 or HADHB or HADH or ACAA2 or ACAD9 Closed in the default model.

56. MAR03430, EC 4.2.1.17, 1.1.1.35, 1.1.1.211, 1.3.8.7, 1.3.8.8, 1.3.8.9, 2.3.1.16
   (4Z,7Z,10Z,13Z,16Z,19Z)-docosahexaenoyl-CoA + 10 CoA + 4 FAD + 10 H2O + 10 NAD+ -> 11 acetyl-CoA + 4 FADH2 + 10 H+ + 10 NADH  (mitochondria)
   Genes: ACAA1 or HSD17B10 or ACADVL or HADHA or ACADL or ACADM or ECHS1 or HADHB or HADH or ACAA2 or ACAD9 Closed in the default model.

57. MAR03431, EC 4.2.1.17, 1.1.1.35, 1.1.1.211, 1.3.8.7, 1.3.8.8, 1.3.8.9, 2.3.1.16
   (11Z,14Z,17Z)-eicosatrienoyl-CoA + 9 CoA + 6 FAD + 9 H2O + 9 NAD+ -> 10 acetyl-CoA + 6 FADH2 + 9 H+ + 9 NADH  (mitochondria)
   Genes: ACAA1 or HSD17B10 or ACADVL or HADHA or ACADL or ACADM or ECHS1 or HADHB or HADH or ACAA2 or ACAD9 Closed in the default model.

58. MAR03432, EC 4.2.1.17, 1.1.1.35, 1.1.1.211, 1.3.8.7, 1.3.8.8, 1.3.8.9, 2.3.1.16
   13,16,19-docosatrienoyl-CoA + 10 CoA + 7 FAD + 10 H2O + 10 NAD+ -> 11 acetyl-CoA + 7 FADH2 + 10 H+ + 10 NADH  (mitochondria)
   Genes: ACAA1 or HSD17B10 or ACADVL or HADHA or ACADL or ACADM or ECHS1 or HADHB or HADH or ACAA2 or ACAD9 Closed in the default model.

59. MAR03433, EC 4.2.1.17, 1.1.1.35, 1.1.1.211, 1.3.8.7, 1.3.8.8, 1.3.8.9, 2.3.1.16
   10,13,16,19-docosatetraenoyl-CoA + 10 CoA + 6 FAD + 10 H2O + 10 NAD+ -> 11 acetyl-CoA + 6 FADH2 + 10 H+ + 10 NADH  (mitochondria)
   Genes: ACAA1 or HSD17B10 or ACADVL or HADHA or ACADL or ACADM or ECHS1 or HADHB or HADH or ACAA2 or ACAD9 Closed in the default model.